One subsystem of SRR9275428.asm1 (Gibbons-Lab/2021_microbiome_course_data), a genome-scale metabolic model of an organism or community that the file does not name: 12 reactions and 13 genes.
The model file names no subsystems; reactions are grouped by the subsystem or pathway that their identifiers have in BiGG, VMH, KEGG or MetaCyc, so a group may be only a fragment of its pathway.

- L-Arginine [extracellular space] + ATP [cytosol] + H2O [cytosol] -> ADP [cytosol] + L-Arginine [cytosol] + H+ [cytosol] + Phosphate [cytosol]. L-arginine transport via ABC system (EC 3.6.3.21), encoded by k141_13_53 or k141_26_52 or k141_38_4 or k141_3_19 or (k141_26_52 and k141_38_5) or (k141_26_52 and k141_26_53 and k141_38_5).
- L-Asparagine [extracellular space] + ATP [cytosol] + H2O [cytosol] -> ADP [cytosol] + L-Asparagine [cytosol] + H+ [cytosol] + Phosphate [cytosol]. L-asparagine transport via ABC system, encoded by k141_13_53 or k141_26_52 or k141_38_4 or k141_3_19.
- ATP [cytosol] + Glycine [extracellular space] + H2O [cytosol] -> ADP [cytosol] + Glycine [cytosol] + H+ [cytosol] + Phosphate [cytosol]. Glycine transport via ABC system, encoded by k141_13_53 or k141_26_52 or k141_38_4 or k141_3_19.
- ATP [cytosol] + H2O [cytosol] + L-Lysine [extracellular space] -> ADP [cytosol] + H+ [cytosol] + L-Lysine [cytosol] + Phosphate [cytosol]. L-lysine transport via ABC system (EC 3.6.3.21), encoded by k141_13_50 or k141_13_53 or k141_26_52 or k141_38_4 or k141_3_19.
- ATP [cytosol] + H2O [cytosol] + Sodium [extracellular space] -> ADP [cytosol] + H+ [cytosol] + Sodium [cytosol] + Phosphate [cytosol]. NAabc, encoded by k141_32_47 or k141_60_32.
- ATP [cytosol] + H2O [cytosol] + Nitrate [extracellular space] -> ADP [cytosol] + H+ [cytosol] + Nitrate [cytosol] + Phosphate [cytosol]. NO3abc, encoded by k141_13_26.
- ATP [cytosol] + H2O [cytosol] + L-Phenylalanine [extracellular space] -> ADP [cytosol] + H+ [cytosol] + L-Phenylalanine [cytosol] + Phosphate [cytosol]. PHEabc, encoded by k141_13_53 or k141_26_52 or k141_38_4 or k141_3_19.
- ATP [cytosol] + H2O [cytosol] + Raffinose [extracellular space] -> ADP [cytosol] + H+ [cytosol] + Phosphate [cytosol] + Raffinose [cytosol]. Raffinose transport via ABC system (import), encoded by k141_11_9.
- ATP [cytosol] + H2O [cytosol] + L-Serine [extracellular space] -> ADP [cytosol] + H+ [cytosol] + Phosphate [cytosol] + L-Serine [cytosol]. L-serine transport via ABC system, encoded by k141_13_53 or k141_26_52 or k141_38_4 or k141_3_19.
- ATP [cytosol] + H2O [cytosol] + L-Threonine [extracellular space] -> ADP [cytosol] + H+ [cytosol] + Phosphate [cytosol] + L-Threonine [cytosol]. L-threonine transport via ABC system, encoded by k141_13_53 or k141_26_52 or k141_38_4 or k141_3_19 or (k141_20_69 and k141_20_70).
- ATP [cytosol] + H2O [cytosol] + L-Tryptophan [extracellular space] -> ADP [cytosol] + H+ [cytosol] + Phosphate [cytosol] + L-Tryptophan [cytosol]. TRPabc, encoded by k141_13_53 or k141_26_52 or k141_38_4 or k141_3_19.
- ATP [cytosol] + H2O [cytosol] + L-Tyrosine [extracellular space] -> ADP [cytosol] + H+ [cytosol] + Phosphate [cytosol] + L-Tyrosine [cytosol]. TYRabc, encoded by k141_13_53 or k141_26_52 or k141_38_4 or k141_3_19.

Subsystem: ATP-driven transport